One subsystem of YL45 (AGStecher/OMM12-Resource), a genome-scale metabolic model of Turicimonas muris: 39 reactions and 3 genes.

1. Butanoate:CoA ligase (AMP-forming), EC 6.2.1.2, 6.2.1.3
   ATP + CoA + Butyrate => PPi + H+ + AMP + Butyryl-CoA  (cytosol)
   Genes: QQQ95969_1

2. Palmitate:CoA ligase (AMP-forming), EC 6.2.1.2, 6.2.1.3
   ATP + CoA + Palmitate => PPi + H+ + AMP + Palmitoyl-CoA  (cytosol)
   Genes: QQQ95969_1

3. FACOAL140(ISO), EC 6.2.1.2, 6.2.1.3
   ATP + CoA + fa1 => PPi + AMP + fa1coa  (cytosol)
   Genes: QQQ95969_1

4. FACOAL150(anteiso), EC 6.2.1.2, 6.2.1.3
   ATP + CoA + fa4 => PPi + AMP + fa4coa  (cytosol)
   Genes: QQQ95969_1

5. FACOAL150(ISO), EC 6.2.1.2, 6.2.1.3
   ATP + CoA + fa3 => PPi + AMP + fa3coa  (cytosol)
   Genes: QQQ95969_1

6. FACOAL160(ISO), EC 6.2.1.2, 6.2.1.3
   ATP + CoA + fa6 => PPi + AMP + fa6coa  (cytosol)
   Genes: QQQ95969_1

7. FACOAL170(anteiso), EC 6.2.1.2, 6.2.1.3
   ATP + CoA + fa12 => PPi + AMP + fa12coa  (cytosol)
   Genes: QQQ95969_1

8. FACOAL170(ISO), EC 6.2.1.2, 6.2.1.3
   ATP + CoA + fa11 => PPi + AMP + fa11coa  (cytosol)
   Genes: QQQ95969_1

9. Dodecanoyl-[acyl-carrier-protein] hydrolase, EC 3.1.2.21
   H2O + Dodecanoyl-ACP => H+ + ACP + ddca  (cytosol)
   Genes: QQQ96767_1 or QQQ97945_1

10. acyl-coenzyme A ligase, EC 6.2.1.2, 6.2.1.3
   ATP + CoA + ddca => PPi + H+ + AMP + Lauroyl-CoA  (cytosol)
   Genes: QQQ95969_1

11. fatty-acyl-ACP hydrolase, EC 3.1.2.14
   H2O + Decanoyl-ACP => H+ + ACP + Decanoate  (cytosol)

12. fatty-acid--CoA ligase (decanoate), peroxisomal, EC 6.2.1.2, 6.2.1.3
   ATP + CoA + Decanoate => PPi + H+ + AMP + Decanoyl-CoA  (cytosol)
   Genes: QQQ95969_1

13. fatty-acyl-ACP hydrolase, EC 3.1.2.14
   H2O + Myristoyl-ACP => H+ + ACP + Myristic acid  (cytosol)

14. acyl-coenzyme A ligase, EC 6.2.1.2, 6.2.1.3
   ATP + CoA + Myristic acid => PPi + H+ + AMP + Myristoyl-CoA  (cytosol)
   Genes: QQQ95969_1

15. fatty-acyl-ACP hydrolase, EC 3.1.2.14
   H2O + Octanoyl-ACP => H+ + ACP + octanoate  (cytosol)

16. octanoyl-CoA ligase, EC 6.2.1.2, 6.2.1.3
   ATP + CoA + octanoate => PPi + H+ + AMP + Octanoyl-CoA  (cytosol)
   Genes: QQQ95969_1

17. fatty-acid-CoA ligase (decanoate transport via vectoral Co-A coupling), EC 6.2.1.2, 6.2.1.3
   ATP [cytosol] + CoA [cytosol] + H+ [extracellular space] + Decanoate [extracellular space] => PPi [cytosol] + 2 H+ [cytosol] + AMP [cytosol] + Decanoyl-CoA [cytosol]
   Genes: QQQ95969_1

18. fatty-acid-CoA ligase (dodecanoate transport via vectoral Co-A coupling), EC 6.2.1.2, 6.2.1.3
   ATP [cytosol] + CoA [cytosol] + H+ [extracellular space] + ddca [extracellular space] => PPi [cytosol] + 2 H+ [cytosol] + AMP [cytosol] + Lauroyl-CoA [cytosol]
   Genes: QQQ95969_1

19. fatty-acid-CoA ligase (tetradecanoate transport via vectoral Co-A coupling), EC 6.2.1.2, 6.2.1.3
   ATP [cytosol] + CoA [cytosol] + H+ [extracellular space] + Myristic acid [extracellular space] => PPi [cytosol] + 2 H+ [cytosol] + AMP [cytosol] + Myristoyl-CoA [cytosol]
   Genes: QQQ95969_1

20. fatty-acid-CoA ligase (tetradecenoate transport via vectoral Co-A coupling), EC 6.2.1.2, 6.2.1.3
   ATP [cytosol] + CoA [cytosol] + H+ [extracellular space] + tetradecenoate [extracellular space] => PPi [cytosol] + H+ [cytosol] + AMP [cytosol] + Tetradecenoyl-CoA [cytosol]
   Genes: QQQ95969_1

21. fatty-acid-CoA ligase (hexadecanoate transport via vectoral Co-A coupling), EC 6.2.1.2, 6.2.1.3
   ATP [cytosol] + CoA [cytosol] + H+ [extracellular space] + Palmitate [extracellular space] => PPi [cytosol] + 2 H+ [cytosol] + AMP [cytosol] + Palmitoyl-CoA [cytosol]
   Genes: QQQ95969_1

22. fatty-acid-CoA ligase (hexadecenoate transport via vectoral Co-A coupling), EC 6.2.1.2, 6.2.1.3
   ATP [cytosol] + CoA [cytosol] + H+ [extracellular space] + hexadecenoate [extracellular space] => PPi [cytosol] + H+ [cytosol] + AMP [cytosol] + Hexadecenoyl-CoA [cytosol]
   Genes: QQQ95969_1

23. fatty-acid-CoA ligase (octadecanoate transport via vectoral Co-A coupling), EC 6.2.1.2, 6.2.1.3
   ATP [cytosol] + CoA [cytosol] + H+ [extracellular space] + ocdca [extracellular space] => PPi [cytosol] + 2 H+ [cytosol] + AMP [cytosol] + strcoa [cytosol]
   Genes: QQQ95969_1

24. fatty-acid-CoA ligase (octadecenoate transport via vectoral Co-A coupling), EC 6.2.1.2, 6.2.1.3
   ATP [cytosol] + CoA [cytosol] + H+ [extracellular space] + octadecenoate [extracellular space] => PPi [cytosol] + H+ [cytosol] + AMP [cytosol] + Octadecenoyl-CoA [cytosol]
   Genes: QQQ95969_1

25. fatty-acid-CoA ligase (hexanoate transport via vectoral Co-A coupling), EC 6.2.1.2, 6.2.1.3
   ATP [cytosol] + CoA [cytosol] + H+ [extracellular space] + Hexanoate [extracellular space] => PPi [cytosol] + 2 H+ [cytosol] + AMP [cytosol] + Hexanoyl-CoA [cytosol]
   Genes: QQQ95969_1

26. fatty-acid-CoA ligase (octanoate transport via vectoral Co-A coupling), EC 6.2.1.2, 6.2.1.3
   ATP [cytosol] + CoA [cytosol] + H+ [extracellular space] + octanoate [extracellular space] => PPi [cytosol] + 2 H+ [cytosol] + AMP [cytosol] + Octanoyl-CoA [cytosol]
   Genes: QQQ95969_1

27. fatty-acid--CoA ligase (octadecynoate), EC 6.2.1.2, 6.2.1.3
   ATP + CoA + octadecynoate => PPi + AMP + Octadecynoyl-CoA  (cytosol)
   Genes: QQQ95969_1

28. fatty-acyl-ACP hydrolase, EC 3.1.2.14
   H2O + Octadecanoyl-ACP => H+ + ACP + ocdca  (cytosol)

29. acyl-coenzyme A ligase, EC 6.2.1.2, 6.2.1.3
   ATP + CoA + ocdca => PPi + H+ + AMP + strcoa  (cytosol)
   Genes: QQQ95969_1

30. fatty-acid--CoA ligase (Iso-C16:1), EC 6.2.1.2, 6.2.1.3
   ATP + CoA + Fatty acid (Iso-C16:1) <=> PPi + H+ + AMP + Iso-C16:1 CoA  (cytosol)
   Genes: QQQ95969_1

31. fatty-acid--CoA ligase (anteiso-C17:1), EC 6.2.1.2, 6.2.1.3
   ATP + CoA + Fatty acid (Anteiso-C17:1) <=> PPi + H+ + AMP + Anteiso-C17:1 CoA  (cytosol)
   Genes: QQQ95969_1

32. fatty-acid--CoA ligase (Iso-C17:1), EC 6.2.1.2, 6.2.1.3
   ATP + CoA + Fatty acid (Iso-C17:1) <=> PPi + H+ + AMP + Iso-C17:1 CoA  (cytosol)
   Genes: QQQ95969_1

33. fatty-acid--CoA ligase (Iso-C14:0), EC 6.2.1.2, 6.2.1.3
   ATP + CoA + fa1 => PPi + AMP + Iso-C14:0 CoA  (cytosol)
   Genes: QQQ95969_1

34. fatty-acid--CoA ligase (anteiso-C15:0), EC 6.2.1.2, 6.2.1.3
   ATP + CoA + fa4 => PPi + AMP + Anteiso-C15:0 CoA  (cytosol)
   Genes: QQQ95969_1

35. fatty-acid--CoA ligase (Iso-C15:0), EC 6.2.1.2, 6.2.1.3
   ATP + CoA + fa3 => PPi + AMP + Iso-C15:0 CoA  (cytosol)
   Genes: QQQ95969_1

36. fatty-acid--CoA ligase (Iso-C16:0), EC 6.2.1.2, 6.2.1.3
   ATP + CoA + fa6 => PPi + AMP + Iso-C16:0 CoA  (cytosol)
   Genes: QQQ95969_1

37. fatty-acid--CoA ligase (Iso-C17:0), EC 6.2.1.2, 6.2.1.3
   ATP + CoA + fa11 => PPi + AMP + Iso-C17:0 CoA  (cytosol)
   Genes: QQQ95969_1

38. acyl coa transferase (c18:1(c9)), EC 6.2.1.2, 6.2.1.3
   ATP + CoA + Oleate => PPi + H+ + AMP + cis-octadec-9-enoyl-coa  (cytosol)
   Genes: QQQ95969_1

39. RXN-9548, EC 3.1.2.14
   H2O + Stearoyl-[acyl-carrier protein] => H+ + ACP + ocdca  (cytosol)

Genes: QQQ95969_1, QQQ96767_1, QQQ97945_1

Subsystem: oleate biosynthesis I (plants)